AGORA2 Prevotella nigrescens ATCC 33563: Nucleotide interconversion
Organism: Prevotella nigrescens ATCC 33563
54 reactions and 29 genes.
Reactions are grouped by the subsystem they have in other AGORA2 strains.

1. 2,3-Cyclic UMP 3-nucleotidohydrolase, EC 3.1.4.16
   2,3-cyclic UMP(1-) + H2O → 3-UMP(2-) + H+  (cytoplasm)
   Genes: g.28899.CDS.579

2. 2,3-Cyclic CMP 3-nucleotidohydrolase, EC 3.1.4.16
   2,3-Cyclic CMP + H2O → 3-cmp + H+  (cytoplasm)
   Genes: g.28899.CDS.579

3. 2,3-Cyclic AMP 3-nucleotidohydrolase, EC 3.1.4.16
   2,3-Cyclic AMP + H2O → 3-AMP(2-) + H+  (cytoplasm)
   Genes: g.28899.CDS.579

4. 2,3-Cyclic GMP 3-nucleotidohydrolase, EC 3.1.4.16
   2,3-Cyclic GMP + H2O → 3-GMP + H+  (cytoplasm)
   Genes: g.28899.CDS.579

5. deoxycytidine kinase, EC 2.7.1.74
   ATP + Deoxycytidine ⇌ ADP + dCMP + H+  (cytoplasm)

6. Cytidylate Kinase (dCMP), EC 2.7.4.13, 2.7.4.14, 2.7.4.25
   ATP + dCMP ⇌ ADP + dCDP  (cytoplasm)
   Genes: g.28899.CDS.193 or g.28899.CDS.667

7. adenylate kinase (dCTP)
   AMP + dCTP ⇌ ADP + dCDP  (cytoplasm)
   Genes: 997352.4.979_17.peg

8. Adenylate Kinase, EC 2.7.4.3
   AMP + ATP ⇌ 2 ADP  (cytoplasm)
   Genes: 997352.4.979_17.peg

9. adenylate kinase (dTTP)
   AMP + dTTP ⇌ ADP + dTDP  (cytoplasm)
   Genes: 997352.4.979_17.peg

10. Adentylate Kinase (GTP), EC 2.7.4.10, 2.7.4.4
   AMP + GTP ⇌ ADP + GDP  (cytoplasm)
   Genes: 997352.4.979_17.peg

11. Adenylate Cyclase, EC 4.6.1.1
   ATP → 3,5-cyclic AMP(1-) + Diphosphate  (cytoplasm)
   Genes: g.28899.CDS.365 or g.28899.CDS.365

12. Adenylosuccinate Synthase, EC 6.3.4.4
   L-aspartate + GTP + IMP → N6-(1,2-Dicarboxyethyl)-AMP + GDP + 2 H+ + phosphate  (cytoplasm)
   Genes: 997352.4.720.peg

13. 3, 5-Bisphosphate Nucleotidase, EC 3.1.3.7, 3.1.3.97
   H2O + adenosine 3,5-bismonophosphate(4-) → AMP + phosphate  (cytoplasm)

14. CTP Synthase (NH3), EC 6.3.4.2
   ATP + Ammonium + UTP → ADP + CTP + 2 H+ + phosphate  (cytoplasm)
   Genes: g.28899.CDS.74

15. adenylate kinase (CTP)
   AMP + CTP ⇌ ADP + CDP  (cytoplasm)
   Genes: 997352.4.979_17.peg

16. Cytidylate Kinase (CMP), EC 2.7.4.14, 2.7.4.25
   ATP + CMP ⇌ ADP + CDP  (cytoplasm)
   Genes: g.28899.CDS.193 or g.28899.CDS.667

17. ribonucleoside-triphosphate reductase (CTP), EC 1.17.4.2
   CTP + Reduced thioredoxin → dCTP + H2O + Oxidized thioredoxin  (cytoplasm)
   Genes: g.28899.CDS.1137

18. ATPcytidine 5-Phosphotransferase, EC 2.7.1.213, 2.7.1.48
   ATP + Cytidine → ADP + CMP + H+  (cytoplasm)
   Genes: g.28899.CDS.1540 or g.28899.CDS.901

19. cytidine kinase (GTP), EC 2.7.1.213, 2.7.1.48
   Cytidine + GTP → CMP + GDP + H+  (cytoplasm)
   Genes: g.28899.CDS.1540 or g.28899.CDS.901

20. ITPcytidine 5-phosphotransferase, EC 2.7.4.14
   Cytidine + ITP(3-) → CMP + H+ + IDP(3-)  (cytoplasm)
   Genes: g.28899.CDS.667 or g.28899.CDS.193

21. UTPcytidine 5-phosphotransferase, EC 2.7.1.48
   Cytidine + UTP → CMP + H+ + UDP  (cytoplasm)
   Genes: g.28899.CDS.1540 or g.28899.CDS.901

22. Deoxyuridine Kinase (ATP:Deoxyuridine), EC 2.7.1.145, 2.7.1.21
   ATP + Deoxyuridine → ADP + dUMP + H+  (cytoplasm)
   Genes: g.28899.CDS.745

23. Thymidylate Synthase, EC 2.1.1.45
   dUMP + 5,10-Methylenetetrahydrofolate → 7,8-Dihydrofolate + dTMP  (cytoplasm)
   Genes: 997352.4.565_20.peg

24. DTMP Kinase, EC 2.7.4.12, 2.7.4.13, 2.7.4.9
   ATP + dTMP → ADP + dTDP  (cytoplasm)
   Genes: g.28899.CDS.748

25. ATP:dUMP Phosphotransferase, EC 3.2.1.18
   ATP + dUMP ⇌ ADP + dUDP  (cytoplasm)
   Genes: g.28899.CDS.457 or g.28899.CDS.1958

26. adenylate kinase (dUTP)
   AMP + dUTP ⇌ ADP + dUDP  (cytoplasm)
   Genes: 997352.4.979_17.peg

27. Deoxyuridine Phosphorylase, EC 2.4.2.1, 2.4.2.2, 2.4.2.3, 2.4.2.4
   Deoxyuridine + phosphate ⇌ 2-Deoxy-D-ribose 1-phosphate + uracil  (cytoplasm)
   Genes: g.28899.CDS.2291 or g.28899.CDS.397

28. IMP Dehydrogenase, EC 1.1.1.205
   H2O + IMP + NAD+ → H+ + NADH + Xanthosine 5-phosphate  (cytoplasm)
   Genes: 997352.4.853_19.peg

29. GMP Synthase, EC 6.3.5.2
   ATP + L-glutamine + H2O + Xanthosine 5-phosphate → AMP + L-glutamate + GMP + 2 H+ + Diphosphate  (cytoplasm)
   Genes: 997352.4.44_17.peg

30. Guanylate Kinase (GMP:ATP), EC 2.7.4.8
   ATP + GMP ⇌ ADP + GDP  (cytoplasm)
   Genes: g.28899.CDS.1958 or g.28899.CDS.1958

31. guanylate kinase (GMPdATP), EC 2.7.4.8
   dATP + GMP ⇌ dADP + GDP  (cytoplasm)
   Genes: g.28899.CDS.1958

32. adenylate kinase (dATP)
   AMP + dATP ⇌ ADP + dADP  (cytoplasm)
   Genes: 997352.4.979_17.peg

33. ATP:AMP Phosphotransferase Ec:2.7.4.11
   ATP + dAMP(2-) ⇌ ADP + dADP  (cytoplasm)
   Genes: g.28899.CDS.243

34. 5-Nucleotidase (GMP), EC 3.1.3.5
   GMP + H2O → Guanosine + phosphate  (cytoplasm)
   Genes: g.28899.CDS.1088 or g.28899.CDS.1215 or g.28899.CDS.579

35. 5-Nucleotidase (XMP), EC 3.1.3.5
   H2O + Xanthosine 5-phosphate → phosphate + xanthosine  (cytoplasm)
   Genes: g.28899.CDS.579 or g.28899.CDS.1215 or g.28899.CDS.1088

36. Purine-Nucleoside Phosphorylase (Xanthosine), EC 2.4.2.-, 2.4.2.1
   phosphate + xanthosine ⇌ alpha-D-Ribose 1-phosphate + Xanthine  (cytoplasm)
   Genes: g.28899.CDS.397 or g.28899.CDS.2291

37. Purine-Nucleoside Phosphorylase (Adenosine), EC 2.4.2.1
   Adenosine + phosphate ⇌ Adenine + alpha-D-Ribose 1-phosphate  (cytoplasm)
   Genes: g.28899.CDS.397 or g.28899.CDS.2291

38. 5-Nucleotidase (AMP), EC 3.1.3.5
   AMP + H2O → Adenosine + phosphate  (cytoplasm)
   Genes: g.28899.CDS.579 or g.28899.CDS.1215 or g.28899.CDS.1088

39. Adenosine Kinase, EC 2.7.1.20, 2.7.1.74
   Adenosine + ATP → ADP + AMP + H+  (cytoplasm)
   Genes: g.28899.CDS.352

40. guanosine-3,5-bis(diphosphate) 3-diphosphatase, EC 3.1.7.2
   H2O + Guanosine 3,5-bis(diphosphate) → GDP + Diphosphate  (cytoplasm)
   Genes: g.28899.CDS.774

41. ribonucleoside-triphosphate reductase (ATP), EC 1.17.4.2
   ATP + Reduced thioredoxin → dATP + H2O + Oxidized thioredoxin  (cytoplasm)
   Genes: g.28899.CDS.1137

42. ribonucleoside-triphosphate reductase (GTP), EC 1.17.4.2
   GTP + Reduced thioredoxin → dGTP + H2O + Oxidized thioredoxin  (cytoplasm)
   Genes: g.28899.CDS.1137

43. adenylate kinase (dGTP)
   AMP + dGTP ⇌ ADP + dGDP  (cytoplasm)
   Genes: 997352.4.979_17.peg

44. Deoxyguanylate Kinase (dGMP:ATP), EC 2.7.4.12, 2.7.4.13, 2.7.4.8
   ATP + dGMP ⇌ ADP + dGDP  (cytoplasm)
   Genes: g.28899.CDS.1958 or g.28899.CDS.1958

45. Nucleoside triphosphate tripolyhydrolase, EC 3.1.5.1
   dGTP + H2O → Deoxyguanosine + triphosphate(5-)  (cytoplasm)
   Genes: g.28899.CDS.849 or g.28899.CDS.1949

46. ATP:Deoxyguanosine 5-Phosphotransferase, EC 2.7.1.113
   ATP + Deoxyguanosine → ADP + dGMP + H+  (cytoplasm)
   Genes: ((g.28899.CDS.2031 or g.28899.CDS.2025) and (g.28899.CDS.2025 or g.28899.CDS.2031)) or g.28899.CDS.2025 or g.28899.CDS.2031

47. 5-Nucleotidase (dGMP), EC 3.1.3.5, 3.1.3.89
   dGMP + H2O → Deoxyguanosine + phosphate  (cytoplasm)
   Genes: g.28899.CDS.1088 or g.28899.CDS.1215 or g.28899.CDS.579

48. adenylate kinase (Inorganic triphosphate), EC 2.7.4.3
   AMP + triphosphate(5-) ⇌ ADP + Diphosphate  (cytoplasm)
   Genes: g.28899.CDS.243

49. ribonucleoside-triphosphate reductase (UTP), EC 1.17.4.2
   Reduced thioredoxin + UTP → dUTP + H2O + Oxidized thioredoxin  (cytoplasm)
   Genes: g.28899.CDS.1137

50. Thymidine Kinase (ATP:Thymidine), EC 2.7.1.145, 2.7.1.21
   ATP + Thymidine → ADP + dTMP + H+  (cytoplasm)
   Genes: g.28899.CDS.745

51. UMP Kinase, EC 2.7.4.14, 2.7.4.22, 2.7.4.4
   ATP + UMP ⇌ ADP + UDP  (cytoplasm)
   Genes: 997352.4.peg.758

52. Uridine triphosphate:AMP phosphotransferase, EC 2.7.4.10
   AMP + UTP ⇌ ADP + UDP  (cytoplasm)
   Genes: 997352.4.979_17.peg

53. Deoxyadenosine Kinase, EC 2.7.1.145, 2.7.1.74, 2.7.1.76
   ATP + 2-deoxyadenosine → ADP + dAMP(2-) + H+  (cytoplasm)
   Genes: (g.28899.CDS.2025 or g.28899.CDS.2031) and (g.28899.CDS.2031 or g.28899.CDS.2025)

54. 5-Nucleotidase (dAMP), EC 3.1.3.5, 3.1.3.89
   dAMP(2-) + H2O → 2-deoxyadenosine + phosphate  (cytoplasm)
   Genes: g.28899.CDS.579 or g.28899.CDS.1215 or g.28899.CDS.1088